Lactobacillus rhamnosus strain 4B15 (Tjmoutinho/Lactobacillus): Taurine and hypotaurine metabolism
Organism: Lacticaseibacillus rhamnosus
3 reactions and 6 genes.
The model file names no subsystems; reactions are grouped by the subsystem or pathway that their identifiers have in BiGG, VMH, KEGG or MetaCyc, so a group may be only a fragment of its pathway.

1. ATP:acetate phosphotransferase (rxn00225_c), EC 2.7.2.1, 2.7.2.15
   ATP + Acetate <=> ADP + Acetylphosphate  (cytosol)
   Genes: 47715_._288_._peg_._1252 or 47715_._288_._peg_._2266

2. acetyl-CoA:phosphate acetyltransferase (rxn00173_c), EC 2.3.1.8
   Phosphate + Acetyl-CoA <=> CoA + Acetylphosphate  (cytosol)
   Genes: 47715_._288_._peg_._458

3. L-arginine:taurine amidinotransferase (rxn14301_c), EC 2.1.4.1
   L-Arginine + Taurine <=> Ornithine + Taurocyamine  (cytosol)
   Genes: 47715_._288_._peg_._1019 or 47715_._288_._peg_._1039 or 47715_._288_._peg_._1717

Genes: 47715_._288_._peg_._1252, 47715_._288_._peg_._2266, 47715_._288_._peg_._1019, 47715_._288_._peg_._1039, 47715_._288_._peg_._1717, 47715_._288_._peg_._458